# Selenocompound metabolism - Candidatus Palibaumannia cicadellinicola BGSS
KEGG pathway bcib00450
Organism: Candidatus Palibaumannia cicadellinicola BGSS (Prokaryotes > Bacteria > other Gammaproteobacteria > Palibaumannia)
Derived from the reference map by orthology, which does not show that the pathway is active here.
Only part of this genome's gene assignments is listed here.
Class: Metabolism > Metabolism of other amino acids

Reactions
L-Selenocysteine => L-Alanine + Hydrogen selenide. L-Selenocysteine + Reduced acceptor <=> Hydrogen selenide + L-Alanine + Acceptor (R03599, EC 4.4.1.16). Catalysed by cysteine desulfurase / selenocysteine lyase: IM45_1025.
Selenate => Adenylyl selenate. ATP + Selenate <=> Diphosphate + Adenylyl selenate (R04929, EC 2.7.7.4). Catalysed by sulfate adenylyltransferase subunit 1: IM45_494; sulfate adenylyltransferase subunit 2: IM45_498.
L-Selenocystathionine => Selenohomocysteine. L-Selenocystathionine + H2O <=> Selenohomocysteine + Ammonia + Pyruvate (R04941, EC 4.4.1.13). Catalysed by cysteine-S-conjugate beta-lyase: IM45_1195.
Selenohomocysteine => L-Selenomethionine. Selenohomocysteine + 5-Methyltetrahydropteroyltri-L-glutamate <=> L-Selenomethionine + Tetrahydropteroyltri-L-glutamate (R09365, EC 2.1.1.14). Catalysed by 5-methyltetrahydropteroyltriglutamate--homocysteine methyltransferase: IM45_037.
L-Selenomethionine => Selenomethionyl-tRNA(Met). ATP + L-Selenomethionine + tRNA(Met) <=> AMP + Diphosphate + Selenomethionyl-tRNA(Met) (R04773, EC 6.1.1.10). Catalysed by methionyl-tRNA synthetase: IM45_888.
Selenite => Hydrogen selenide. Hydrogen selenide + 3 NADP+ + 3 H2O <=> Selenite + 3 NADPH + 5 H+ (R03596, EC 1.8.1.9). Catalysed by thioredoxin reductase (NADPH): IM45_735.
Methylselenic acid => Methaneselenol. 2 NADPH + 2 H+ + Methylselenic acid <=> 2 NADP+ + 2 H2O + Methaneselenol (R09372, EC 1.8.1.9). Catalysed by thioredoxin reductase (NADPH): IM45_735.
